Sulfur metabolism in Mycobacterium bovis (strain BCG / Tokyo 172 / ATCC 35737 / TMC 1019)
Subsystem of Path2Models BMID000000141643, a genome-scale metabolic model of Mycobacterium bovis (strain BCG / Tokyo 172 / ATCC 35737 / TMC 1019). It holds 16 reactions and 28 genes.
The model assigns no subsystems; reactions are grouped by the KEGG pathway of their KEGG reaction, so a group may be only a fragment of its pathway. Arrows are two-way because the pipeline did not curate directions.

reaction | equation | compartment | EC | gene rule | PMID
MNXR30965_i: O3-acetyl-L-serine:hydrogen-sulfide 2-amino-2-carboxyethyltransferase | acetate + L-cysteine zwitterion <-> O-acetyl-L-serine zwitterion + hydrogen sulfide | intracellular | 2.5.1.47, 2.5.1.49, 2.5.1.65, 4.2.99.8 | JTY_0870 or JTY_1372 or JTY_2350 or JTY_3744 or MetaCyc_GHDN_882_MONOMER or MetaCyc_GHDN_1392_MONOMER or MetaCyc_GHDN_2376_MONOMER | -
MNXR4808_i: acetyl-CoA:L-serine O-acetyltransferase | CoA + O-acetyl-L-serine zwitterion <-> acetyl-CoA(4-) + L-serine | intracellular | 2.3.1.30 | JTY_2351 or MetaCyc_GHDN_2377_MONOMER | -
MNXR32404_i: O4-succinyl-L-homoserine:hydrogen sulfide S-(3-amino-3-carboxypropyl)transferase | O-succinyl-L-homoserinate(1-) + hydrogen sulfide <-> homocysteine zwitterion + succinate(2-) | intracellular | 2.5.1.-, 2.5.1.48, 4.2.99.9 | JTY_0398 or JTY_1110 or MetaCyc_GHDN_402_MONOMER | -
MNXR4987_i: Taurine, 2-oxoglutarate:O2 oxidoreductase (sulfite-forming) | CO(2) + ammonioacetaldehyde + succinate(2-) + HSO(3)(-) <-> 2-oxoglutarate + taurine + dioxygen | intracellular | 1.14.11.17 | JTY_3476 | -
MNXR5501_i: Sulfite:oxygen oxidoreductase | H2O + dioxygen + HSO(3)(-) <-> H(+) + hydrogen peroxide + sulfate | intracellular | 1.8.3.1 | JTY_1771 or MetaCyc_GHDN_1794_MONOMER | -
MNXR4764_i: ATP:sulfate adenylyltransferase | H(+) + ATP + sulfate <-> diphosphate(3-) + adenosine 5'-phosphosulfate | intracellular | 2.7.7.4 | JTY_1319 or JTY_1320 or MetaCyc_GHDN_1335_MONOMER | -
MNXR513_i: ATP:adenylylsulfate 3'-phosphotransferase | H(+) + 3'-phosphoadenosine-5'-phosphosulfate + ADP <-> adenosine 5'-phosphosulfate + ATP | intracellular | 2.7.1.25 | JTY_1320 or JTY_2142 or MetaCyc_GHDN_1336_MONOMER | -
MNXR966_i: 3'-Phospho-5'-adenylyl sulfate 3'-phosphohydrolase | H2O + 3'-phosphoadenosine-5'-phosphosulfate <-> adenosine 5'-phosphosulfate + phosphate | intracellular | 3.1.3.7 | JTY_2142 or JTY_1320 | -
MNXR4859_i: ADP:sulfate adenylyltransferase | H(+) + sulfate + ADP <-> adenosine 5'-phosphosulfate + phosphate | intracellular | 2.7.7.5 | JTY_1319 or JTY_1320 | -
MNXR5457_i: Adenylylsulfate sulfohydrolase | H2O + adenosine 5'-phosphosulfate <-> 2 H(+) + AMP + sulfate | intracellular | 3.6.2.1 | JTY_1319 or JTY_1320 | -
MNXR4966_i: Sulfite:ferricytochrome-c oxidoreductase | H2O + 2 ferricytochrome c + HSO(3)(-) <-> 2 H(+) + 2 ferrocytochrome c + sulfate | intracellular | 1.8.2.1 | JTY_1771 | -
MNXR56739_i: Hydrogen-sulfide:ferredoxin oxidoreductase | 8 H(+) + 3 reduced ferredoxin + HSO(3)(-) <-> 3 oxidized ferredoxin + 3 H2O + hydrogen sulfide | intracellular | 1.8.7.1 | JTY_2399 | -
MNXR32737_i: hydrogen-sulfide:NADP+ oxidoreductase | 3 H2O + 3 NADP(+) + hydrogen sulfide <-> 3 H(+) + 3 NADPH + HSO(3)(-) | intracellular | 1.8.1.2, 1.8.2.2 | JTY_2399 or MetaCyc_GHDN_2426_MONOMER | -
MNXR4102_i: adenosine 3',5'-bisphosphate,sulfite:oxidized-thioredoxin oxidoreductase (3'-phosphoadenosine-5'-phosphosulfate -forming) | H(+) + thioredoxin disulfide + adenosine 3',5'-bisphosphate + HSO(3)(-) <-> thioredoxin + 3'-phosphoadenosine-5'-phosphosulfate | intracellular | 1.8.4.8 | JTY_2400 or MetaCyc_GHDN_2427_MONOMER | -
MNXR56720_i: hydrogen-sulfide:acceptor oxidoreductase | 3 H2O + hydrogen sulfide + an oxidized electron acceptor <-> 6 H(+) + AH2 + HSO(3)(-) | intracellular | 1.8.99.1 | JTY_2399 | -
MNXR1326_i: thiosulfate:cyanide sulfurtranserase | H(+) + hydrogen cyanide + trioxidosulfanidosulfate(1-) <-> H(+) + isothiocyanic acid + HSO(3)(-) | intracellular | 2.8.1.1 | MetaCyc_GHDN_2327_MONOMER or MetaCyc_GHDN_845_MONOMER or MetaCyc_GHDN_3173_MONOMER or MetaCyc_GHDN_3345_MONOMER | -

Genes: JTY_1319, JTY_1320, MetaCyc_GHDN_1335_MONOMER, JTY_2142, MetaCyc_GHDN_1336_MONOMER, JTY_0398, JTY_1110, MetaCyc_GHDN_402_MONOMER, JTY_0870, JTY_1372, JTY_2350, JTY_3744, MetaCyc_GHDN_882_MONOMER, MetaCyc_GHDN_1392_MONOMER, MetaCyc_GHDN_2376_MONOMER, JTY_2351, MetaCyc_GHDN_2377_MONOMER, JTY_3476, JTY_2399, JTY_2400, MetaCyc_GHDN_2427_MONOMER, JTY_1771, MetaCyc_GHDN_1794_MONOMER, MetaCyc_GHDN_2426_MONOMER, MetaCyc_GHDN_2327_MONOMER, MetaCyc_GHDN_845_MONOMER, MetaCyc_GHDN_3173_MONOMER, MetaCyc_GHDN_3345_MONOMER